Pathway: Metabolic pathways - Alcanivorax sp. ALC70 (part 7 of 7)
KEGG pathway alca01100
Organism: Alcanivorax sp. ALC70 (Prokaryotes > Bacteria > other Gammaproteobacteria > Alcanivorax)
Projected from a reference pathway through KEGG orthologs, so not all of it need apply to this organism.

## Further reactions
* N-Methylhydantoin <=> N-Carbamoylsarcosine. ATP + N-Methylhydantoin + 2 H2O <=> ADP + Orthophosphate + N-Carbamoylsarcosine (R03187, EC 3.5.2.14). Catalysed by N-methylhydantoinase A: apc3 (ASALC70_02159); N-methylhydantoinase B: apc4 (ASALC70_00900).
* 3'-Phosphoadenylyl sulfate <=> Adenylyl sulfate. 3'-Phosphoadenylyl sulfate + H2O <=> Adenylyl sulfate + Orthophosphate (R00508, EC 3.1.3.7). Catalysed by 3'(2'), 5'-bisphosphate nucleotidase: cysQ (ASALC70_01953).
* UDP-L-arabinose <=> UDP-L-arabinofuranose (R09009, EC 5.4.99.9). Catalysed by UDP-galactopyranose mutase: rfbD.
* sn-Glycerol 3-phosphate <=> Glycerone phosphate. sn-Glycerol 3-phosphate + NAD+ <=> Glycerone phosphate + NADH + H+ (R00842, EC 1.1.1.94). Catalysed by glycerol-3-phosphate dehydrogenase (NAD(P)+): gpsA (ASALC70_04291).
* sn-Glycerol 3-phosphate <=> Glycerone phosphate. sn-Glycerol 3-phosphate + NADP+ <=> Glycerone phosphate + NADPH + H+ (R00844, EC 1.1.1.94). Catalysed by glycerol-3-phosphate dehydrogenase (NAD(P)+): gpsA.
* sn-Glycerol 3-phosphate <=> Glycerone phosphate. sn-Glycerol 3-phosphate + FAD <=> Glycerone phosphate + FADH2 (R00848, EC 1.1.5.3). Catalysed by glycerol-3-phosphate dehydrogenase: glpD (ASALC70_00077).
* sn-Glycerol 3-phosphate <=> 1-Acyl-sn-glycerol 3-phosphate. Acyl phosphate + sn-Glycerol 3-phosphate <=> 1-Acyl-sn-glycerol 3-phosphate + Orthophosphate (R12241, EC 2.3.1.275). Catalysed by acyl phosphate:glycerol-3-phosphate acyltransferase: plsY (ASALC70_03213).
* Acylglycerone phosphate <=> O-Alkylglycerone phosphate. Acylglycerone phosphate + Long-chain alcohol <=> O-Alkylglycerone phosphate + Long-chain acid anion (R04311, EC 2.5.1.26). Catalysed by alkyldihydroxyacetonephosphate synthase: ASALC70_00076.
* 1-Organyl-2-lyso-sn-glycero-3-phosphocholine <=> 1-Radyl-2-acyl-sn-glycero-3-phosphocholine. 1-Radyl-2-acyl-sn-glycero-3-phosphocholine + H2O <=> 1-Organyl-2-lyso-sn-glycero-3-phosphocholine + Carboxylate (R07387, EC 3.1.1.4). Catalysed by phospholipase A1/A2: pldA; TAG lipase / steryl ester hydrolase / phospholipase A2 / LPA acyltransferase: ASALC70_00452.
* 3-(Methylthio)propanoate <=> 1,2-Dihydroxy-5-(methylthio)pent-1-en-3-one. 1,2-Dihydroxy-5-(methylthio)pent-1-en-3-one + Oxygen <=> 3-(Methylthio)propanoate + Formate + CO (R07363, EC 1.13.11.53). Catalysed by 1,2-dihydroxy-3-keto-5-methylthiopentene dioxygenase: mtnD.
* CDP-diacylglycerol <=> Phosphatidylglycerophosphate. CDP-diacylglycerol + sn-Glycerol 3-phosphate <=> CMP + Phosphatidylglycerophosphate (R01801, EC 2.7.8.5). Catalysed by CDP-diacylglycerol---glycerol-3-phosphate 3-phosphatidyltransferase: pgsA (ASALC70_04487).
* Phosphatidylglycerophosphate <=> Phosphatidylglycerol. Phosphatidylglycerophosphate + H2O <=> Phosphatidylglycerol + Orthophosphate (R02029, EC 3.1.3.27). Catalysed by phosphatidylglycerophosphatase A: pgpA (ASALC70_03101).
* Cardiolipin <=> Phosphatidylglycerol. 2 Phosphatidylglycerol <=> Cardiolipin + Glycerol (R07390, EC 2.7.8.-). Catalysed by cardiolipin synthase A/B: clsA_2 (ASALC70_00792).
* Cardiolipin <=> Phosphatidylglycerol. Phosphatidylglycerol + Phosphatidylethanolamine <=> Cardiolipin + Ethanolamine (R11062, EC 2.7.8.-). Catalysed by cardiolipin synthase C: clsC_1 (ASALC70_02432), clsC_2 (ASALC70_03039).
* D-Glucose 6-phosphate <=> D-Fructose 6-phosphate (R00771, EC 5.3.1.9). Catalysed by glucose-6-phosphate isomerase: pgi.
* D-Ornithine <=> 5-Amino-2-oxopentanoic acid. D-Ornithine + 2-Oxo acid <=> 5-Amino-2-oxopentanoic acid + D-Amino acid (R02459, EC 2.6.1.21). Catalysed by D-alanine transaminase: dat.
* Cys-Gly <=> Glycine + L-Cysteine. Cys-Gly + H2O <=> L-Cysteine + Glycine (R00899, EC 3.4.11.1, 3.4.11.2). Catalysed by leucyl aminopeptidase: pepA (ASALC70_01359); aminopeptidase N: pepN (ASALC70_04045).
* Glutathione <=> R-S-Glutathione. RX + Glutathione <=> Halide + R-S-Glutathione (R03522, EC 2.5.1.18). Catalysed by glutathione S-transferase: ASALC70_01278, ASALC70_01422, ASALC70_01908, ASALC70_02870, ASALC70_03330, yibF (ASALC70_03878).
* R-S-Cysteinylglycine <=> S-Substituted L-cysteine. R-S-Cysteinylglycine + H2O <=> S-Substituted L-cysteine + Glycine (R04951, EC 3.4.11.1, 3.4.11.2). Catalysed by leucyl aminopeptidase: pepA; aminopeptidase N: pepN.
* Glutathione disulfide <=> Glutathione. 2 Glutathione + NADP+ <=> Glutathione disulfide + NADPH + H+ (R00115, EC 1.8.1.7). Catalysed by glutathione reductase (NADPH): garB_1 (ASALC70_00065).
* Glutathione disulfide <=> Glutathione. Hydrogen peroxide + 2 Glutathione <=> Glutathione disulfide + 2 H2O (R00274, EC 1.11.1.9). Catalysed by glutathione peroxidase: gpx1_2 (ASALC70_03450).
* Glutathione disulfide <=> Glutathione. 2 Glutathione + ROOH <=> Glutathione disulfide + H2O + ROH (R12578, EC 1.11.1.27). Catalysed by glutaredoxin/glutathione-dependent peroxiredoxin: ASALC70_02499.
* Nitroalkane <=> Nitrite. Ethylnitronate + Oxygen + Reduced FMN <=> Acetaldehyde + Nitrite + FMN + H2O (R00025, EC 1.13.12.16). Catalysed by nitronate monooxygenase: ASALC70_02665, ASALC70_03805.
* Peptide <=> L-Proline. Peptide + H2O <=> L-Proline + Peptide (R00135, EC 3.4.11.5). Catalysed by proline iminopeptidase: pip (ASALC70_01731).
* (R)-Malate <=> Pyruvate. (R)-Malate + NAD+ <=> Pyruvate + CO2 + NADH + H+ (R00215, EC 1.1.1.83). Catalysed by tartrate dehydrogenase/decarboxylase / D-malate dehydrogenase: ttuC' (ASALC70_01295).
* Formamide <=> Ammonia. Formamide + H2O <=> Formate + Ammonia (R00524, EC 3.5.1.49). Catalysed by formamidase: amiF (ASALC70_01809), fmdA (ASALC70_03319).
* Nitrile <=> Ammonia. Nitrile + 2 H2O <=> Carboxylate + Ammonia (R00540, EC 3.5.5.1). Catalysed by nitrilase: nitA.
* ITP <=> IMP. ITP + H2O <=> IMP + Diphosphate (R00720, EC 3.6.1.66). Catalysed by XTP/dITP diphosphohydrolase: rdgB; nucleoside triphosphate diphosphatase: mazG_2.
* ITP <=> IDP. ATP + IDP <=> ADP + ITP (R00722, EC 2.7.4.6). Catalysed by nucleoside-diphosphate kinase: ndk.
* Ethanol <=> Acetaldehyde. Ethanol + NAD+ <=> Acetaldehyde + NADH + H+ (R00754, EC 1.1.1.1). Catalysed by S-(hydroxymethyl)glutathione dehydrogenase / alcohol dehydrogenase: frmA; alcohol dehydrogenase, propanol-preferring: ASALC70_03954.
* ADP-ribose <=> D-Ribose 5-phosphate. ADP-ribose + H2O <=> AMP + D-Ribose 5-phosphate (R01054, EC 3.6.1.13, 3.6.1.-). Catalysed by ADP-ribose diphosphatase: nudF (ASALC70_02890), ASALC70_03547; ADP compounds hydrolase: nudE (ASALC70_01954).
* O-Acetyl-L-homoserine <=> L-Homocysteine. O-Acetyl-L-homoserine + Hydrogen sulfide <=> L-Homocysteine + Acetate (R01287, EC 2.5.1.49). Catalysed by O-acetylhomoserine (thiol)-lyase: mdeA.
* Acyl-[acyl-carrier protein] <=> trans-2,3-Dehydroacyl-[acyl-carrier protein]. Acyl-[acyl-carrier protein] + NADP+ <=> trans-2,3-Dehydroacyl-[acyl-carrier protein] + NADPH + H+ (R01404, EC 1.3.1.10). Catalysed by enoyl-[acyl-carrier protein] reductase I: fabI_1, fabI_2.
* 5-Methylcytosine <=> Thymine. 5-Methylcytosine + H2O <=> Thymine + Ammonia (R01411, EC 3.5.4.1). Catalysed by cytosine/creatinine deaminase: tadA_1.
* Cob(I)alamin <=> Cobamide coenzyme. ATP + Cob(I)alamin <=> Triphosphate + Cobamide coenzyme (R01492, EC 2.5.1.17). Catalysed by cob(I)alamin adenosyltransferase: yvqK; cob(I)alamin adenosyltransferase: cobO.
* Deoxycytidine <=> dCMP. dCMP + H2O <=> Deoxycytidine + Orthophosphate (R01664, EC 3.1.3.5). Catalysed by 5'-nucleotidase: ASALC70_00046; 5'/3'-nucleotidase: surE; 5'-nucleotidase / UDP-sugar diphosphatase: yfkN, ASALC70_03044.
* Pyridoxal <=> Pyridoxamine. Pyridoxamine + H2O + Oxygen <=> Pyridoxal + Ammonia + Hydrogen peroxide (R01710, EC 1.4.3.5). Catalysed by pyridoxamine 5'-phosphate oxidase: pdxH, ASALC70_03256.
* Pyridoxal <=> Pyridoxine. Pyridoxine + Oxygen <=> Pyridoxal + Hydrogen peroxide (R01711, EC 1.4.3.5). Catalysed by pyridoxamine 5'-phosphate oxidase: pdxH, ASALC70_03256.
* (R)-S-Lactoylglutathione <=> (R)-Lactate. (R)-S-Lactoylglutathione + H2O <=> Glutathione + (R)-Lactate (R01736, EC 3.1.2.6). Catalysed by hydroxyacylglutathione hydrolase: gloB_1 (ASALC70_00202).
* O-Acetyl-L-homoserine <=> L-Homoserine. Acetyl-CoA + L-Homoserine <=> CoA + O-Acetyl-L-homoserine (R01776, EC 2.3.1.31). Catalysed by homoserine O-acetyltransferase/O-succinyltransferase: metX_1, metX_2.
* O-Acetyl-L-homoserine <=> L-Homocysteine. O-Acetyl-L-homoserine + Thiosulfate + Thioredoxin + H+ <=> L-Homocysteine + Sulfite + Thioredoxin disulfide + Acetate (R02026). Catalysed by O-acetylhomoserine (thiol)-lyase: mdeA.
* Arachidonate <=> Phosphatidylcholine. Phosphatidylcholine + H2O <=> 1-Acyl-sn-glycero-3-phosphocholine + Arachidonate (R01317, EC 3.1.1.4). Catalysed by phospholipase A1/A2: pldA; TAG lipase / steryl ester hydrolase / phospholipase A2 / LPA acyltransferase: ASALC70_00452.
* Nicotinamide-beta-riboside <=> Nicotinamide D-ribonucleotide. Nicotinamide D-ribonucleotide + H2O <=> Nicotinamide-beta-riboside + Orthophosphate (R02323, EC 3.1.3.5). Catalysed by 5'-nucleotidase: ASALC70_00046; 5'/3'-nucleotidase: surE; 5'-nucleotidase / UDP-sugar diphosphatase: yfkN, ASALC70_03044.
* Nicotinamide D-ribonucleotide <=> NAD+. NAD+ + H2O <=> AMP + Nicotinamide D-ribonucleotide (R00103, EC 3.6.1.22, 3.6.1.9). Catalysed by NAD+ diphosphatase: nudC_2; nucleoside triphosphate diphosphatase: mazG_2.
* Nicotinamide D-ribonucleotide <=> NAD+. ATP + Nicotinamide D-ribonucleotide <=> Diphosphate + NAD+ (R00137, EC 2.7.7.18). Catalysed by nicotinate-nucleotide adenylyltransferase: nadD.
* Nicotinamide D-ribonucleotide <=> Nicotinate D-ribonucleotide. Nicotinamide D-ribonucleotide + H2O <=> Nicotinate D-ribonucleotide + Ammonia (R02322, EC 3.5.1.42). Catalysed by nicotinamide-nucleotide amidase: pncC (ASALC70_00711).
* Deoxyuridine <=> dUMP. dUMP + H2O <=> Deoxyuridine + Orthophosphate (R02102, EC 3.1.3.5). Catalysed by 5'-nucleotidase: ASALC70_00046; 5'/3'-nucleotidase: surE; 5'-nucleotidase / UDP-sugar diphosphatase: yfkN, ASALC70_03044.
* (R)-S-Lactoylglutathione <=> Methylglyoxal. (R)-S-Lactoylglutathione <=> Glutathione + Methylglyoxal (R02530, EC 4.4.1.5). Catalysed by lactoylglutathione lyase: gloA_1 (ASALC70_01999), gloA_2 (ASALC70_02334).
* beta-D-Fructose 6-phosphate <=> alpha-D-Glucose 6-phosphate. alpha-D-Glucose 6-phosphate <=> beta-D-Fructose 6-phosphate (R02740, EC 5.3.1.9). Catalysed by glucose-6-phosphate isomerase: pgi.
* 3-Oxoacyl-[acyl-carrier protein] <=> (3R)-3-Hydroxyacyl-[acyl-carrier protein]. (3R)-3-Hydroxyacyl-[acyl-carrier protein] + NADP+ <=> 3-Oxoacyl-[acyl-carrier protein] + NADPH + H+ (R02767, EC 1.1.1.100). Catalysed by 3-oxoacyl-[acyl-carrier protein] reductase: fabG_1, fabG1, fabG_2, fabG_9, fabG_10.
* (3R)-3-Hydroxyacyl-[acyl-carrier protein] <=> trans-2,3-Dehydroacyl-[acyl-carrier protein]. (3R)-3-Hydroxyacyl-[acyl-carrier protein] <=> trans-2,3-Dehydroacyl-[acyl-carrier protein] + H2O (R10208, EC 4.2.1.59). Catalysed by 3-hydroxyacyl-[acyl-carrier protein] dehydratase / trans-2-decenoyl-[acyl-carrier protein] isomerase: fabA; 3-hydroxyacyl-[acyl-carrier-protein] dehydratase: fabZ.
* UDP-N-acetylmuramoyl-L-alanine <=> UDP-N-acetylmuramoyl-L-alanyl-D-glutamate. ATP + UDP-N-acetylmuramoyl-L-alanine + D-Glutamate <=> ADP + Orthophosphate + UDP-N-acetylmuramoyl-L-alanyl-D-glutamate (R02783, EC 6.3.2.9). Catalysed by UDP-N-acetylmuramoylalanine--D-glutamate ligase: murD (ASALC70_01149).
* UDP-N-acetylmuramoyl-L-alanyl-gamma-D-glutamyl-L-lysine <=> UDPMurNAc(oyl-L-Ala-D-gamma-Glu-L-Lys-D-Ala-D-Ala). ATP + UDP-N-acetylmuramoyl-L-alanyl-gamma-D-glutamyl-L-lysine + D-Alanyl-D-alanine <=> ADP + Orthophosphate + UDPMurNAc(oyl-L-Ala-D-gamma-Glu-L-Lys-D-Ala-D-Ala) (R04573, EC 6.3.2.10). Catalysed by UDP-N-acetylmuramoyl-tripeptide--D-alanyl-D-alanine ligase: murF_2.
* UDPMurNAc(oyl-L-Ala-D-gamma-Glu-L-Lys-D-Ala-D-Ala) <=> MurAc(oyl-L-Ala-D-gamma-Glu-L-Lys-D-Ala-D-Ala)-diphospho-undecaprenol. UDPMurNAc(oyl-L-Ala-D-gamma-Glu-L-Lys-D-Ala-D-Ala) + di-trans,poly-cis-Undecaprenyl phosphate <=> UMP + MurAc(oyl-L-Ala-D-gamma-Glu-L-Lys-D-Ala-D-Ala)-diphospho-undecaprenol (R05629, EC 2.7.8.13). Catalysed by phospho-N-acetylmuramoyl-pentapeptide-transferase: mraY.
* MurAc(oyl-L-Ala-D-gamma-Glu-L-Lys-D-Ala-D-Ala)-diphospho-undecaprenol <=> Undecaprenyl-diphospho-N-acetylmuramoyl-(N-acetylglucosamine)-L-alanyl-gamma-D-glutamyl-L-lysyl-D-alanyl-D-alanine. MurAc(oyl-L-Ala-D-gamma-Glu-L-Lys-D-Ala-D-Ala)-diphospho-undecaprenol + UDP-N-acetyl-alpha-D-glucosamine <=> Undecaprenyl-diphospho-N-acetylmuramoyl-(N-acetylglucosamine)-L-alanyl-gamma-D-glutamyl-L-lysyl-D-alanyl-D-alanine + UDP (R05662, EC 2.4.1.227). Catalysed by UDP-N-acetylglucosamine--N-acetylmuramyl-(pentapeptide) pyrophosphoryl-undecaprenol N-acetylglucosamine transferase: murG.
* XTP <=> Xanthosine 5'-phosphate. XTP + H2O <=> Xanthosine 5'-phosphate + Diphosphate (R02720, EC 3.6.1.66). Catalysed by XTP/dITP diphosphohydrolase: rdgB.
* Pantetheine <=> Pantetheine 4'-phosphate. ATP + Pantetheine <=> ADP + Pantetheine 4'-phosphate (R02971, EC 2.7.1.33). Catalysed by type III pantothenate kinase: coaX.
* Vinylacetyl-CoA <=> Crotonoyl-CoA (R03031, EC 5.3.3.3). Catalysed by 4-hydroxybutyryl-CoA dehydratase / vinylacetyl-CoA-Delta-isomerase: abfD.
* UDP-N-acetylmuramoyl-L-alanine <=> UDP-N-acetylmuramate. ATP + UDP-N-acetylmuramate + L-Alanine <=> ADP + Orthophosphate + UDP-N-acetylmuramoyl-L-alanine (R03193, EC 6.3.2.8). Catalysed by UDP-N-acetylmuramate--alanine ligase: murC_2 (ASALC70_01146).
* 2-Carboxy-2,5-dihydro-5-oxofuran-2-acetate <=> 2-Oxo-2,3-dihydrofuran-5-acetate. 2-Carboxy-2,5-dihydro-5-oxofuran-2-acetate <=> 2-Oxo-2,3-dihydrofuran-5-acetate + CO2 (R03470, EC 4.1.1.44). Catalysed by 4-carboxymuconolactone decarboxylase: ASALC70_02423.
* 3'-AMP <=> Adenosine. 3'-AMP + H2O <=> Adenosine + Orthophosphate (R01562, EC 3.1.3.6). Catalysed by 5'/3'-nucleotidase: surE.
* 3'-UMP <=> Uridine. 3'-UMP + H2O <=> Uridine + Orthophosphate (R01877, EC 3.1.3.6). Catalysed by 5'/3'-nucleotidase: surE.
* Cyanate <=> Carbamate. Cyanate + H+ + HCO3- <=> CO2 + Carbamate (R03546, EC 4.2.1.104). Catalysed by cyanate lyase: cynS (ASALC70_00401).
* Carbamate <=> Carbamoyl phosphate. ATP + Carbamate <=> ADP + Carbamoyl phosphate (R01395, EC 6.3.5.5). Catalysed by carbamoyl-phosphate synthase large subunit: carB; carbamoyl-phosphate synthase small subunit: carA.
* L-Selenocysteine <=> L-Alanine + Hydrogen selenide. L-Selenocysteine + Reduced acceptor <=> Hydrogen selenide + L-Alanine + Acceptor (R03599, EC 4.4.1.16). Catalysed by cysteine desulfurase / selenocysteine lyase: sufS_2 (ASALC70_03466).
* Hydrogen selenide <=> Selenophosphoric acid. ATP + Hydrogen selenide + H2O <=> AMP + Selenophosphoric acid + Orthophosphate (R03595, EC 2.7.9.3). Catalysed by selenide, water dikinase: selD (ASALC70_03696).
* Linoleate <=> Phosphatidylcholine. Phosphatidylcholine + H2O <=> 1-Acyl-sn-glycero-3-phosphocholine + Linoleate (R07064, EC 3.1.1.4). Catalysed by phospholipase A1/A2: pldA; TAG lipase / steryl ester hydrolase / phospholipase A2 / LPA acyltransferase: ASALC70_00452.
* Glutaminyl-tRNA <=> L-Glutamine. ATP + L-Glutamine + tRNA(Gln) <=> AMP + Diphosphate + Glutaminyl-tRNA (R03652, EC 6.1.1.18). Catalysed by glutaminyl-tRNA synthetase: glnS (ASALC70_00230).
* Phylloquinone <=> Phylloquinol. Phylloquinone + NADH + H+ <=> Phylloquinol + NAD+ (R03816, EC 1.6.5.2). Catalysed by NAD(P)H dehydrogenase (quinone): ASALC70_00558, wrbA, ASALC70_01630.
* Glutaminyl-tRNA <=> L-Glutamyl-tRNA(Gln). Glutaminyl-tRNA + L-Glutamate + Orthophosphate + ADP <=> L-Glutamyl-tRNA(Gln) + L-Glutamine + ATP + H2O (R03905, EC 6.3.5.7). Catalysed by aspartyl-tRNA(Asn)/glutamyl-tRNA(Gln) amidotransferase subunit A: gatA_1 (ASALC70_01242), aam_1 (ASALC70_01298); aspartyl-tRNA(Asn)/glutamyl-tRNA(Gln) amidotransferase subunit B: gatB (ASALC70_01243); aspartyl-tRNA(Asn)/glutamyl-tRNA(Gln) amidotransferase subunit C: gatC (ASALC70_01241).
* 3'-CMP <=> Cytidine. 3'-CMP + H2O <=> Cytidine + Orthophosphate (R02370, EC 3.1.3.6). Catalysed by 5'/3'-nucleotidase: surE.
* 3-Hydroxyisovaleryl-CoA <=> 3-Methylcrotonyl-CoA. 3-Hydroxyisovaleryl-CoA <=> 3-Methylcrotonyl-CoA + H2O (R04137, EC 4.2.1.17). Catalysed by 3-hydroxyacyl-CoA dehydrogenase / enoyl-CoA hydratase / 3-hydroxybutyryl-CoA epimerase: fadJ; 3-hydroxyacyl-CoA dehydrogenase / enoyl-CoA hydratase / 3-hydroxybutyryl-CoA epimerase / enoyl-CoA isomerase: fadB_2.
* (2S,3S)-3-Hydroxy-2-methylbutanoyl-CoA <=> 2-Methylacetoacetyl-CoA. (2S,3S)-3-Hydroxy-2-methylbutanoyl-CoA + NAD+ <=> 2-Methylacetoacetyl-CoA + NADH + H+ (R04203, EC 1.1.1.35). Catalysed by 3-hydroxyacyl-CoA dehydrogenase / enoyl-CoA hydratase / 3-hydroxybutyryl-CoA epimerase: fadJ; 3-hydroxyacyl-CoA dehydrogenase / enoyl-CoA hydratase / 3-hydroxybutyryl-CoA epimerase / enoyl-CoA isomerase: fadB_2.
* (2S,3S)-3-Hydroxy-2-methylbutanoyl-CoA <=> 2-Methylbut-2-enoyl-CoA. (2S,3S)-3-Hydroxy-2-methylbutanoyl-CoA <=> 2-Methylbut-2-enoyl-CoA + H2O (R04204, EC 4.2.1.17). Catalysed by 3-hydroxyacyl-CoA dehydrogenase / enoyl-CoA hydratase / 3-hydroxybutyryl-CoA epimerase: fadJ; 3-hydroxyacyl-CoA dehydrogenase / enoyl-CoA hydratase / 3-hydroxybutyryl-CoA epimerase / enoyl-CoA isomerase: fadB_2.
* 2-Methylbut-2-enoyl-CoA <=> (S)-2-Methylbutanoyl-CoA. (S)-2-Methylbutanoyl-CoA + Acceptor <=> 2-Methylbut-2-enoyl-CoA + Reduced acceptor (R03172, EC 1.3.8.7). Catalysed by acyl-CoA dehydrogenase: bbsG_1, bcd, acrC_2, bbsG_2, mmgC_8.
* 2-Pyrone-4,6-dicarboxylate <=> (1E)-4-Oxobut-1-ene-1,2,4-tricarboxylate. 2-Pyrone-4,6-dicarboxylate + H2O <=> (1E)-4-Oxobut-1-ene-1,2,4-tricarboxylate (R04277, EC 3.1.1.57). Catalysed by 2-pyrone-4,6-dicarboxylate lactonase: ASALC70_03590.
* trans-3-Hydroxy-L-proline <=> 1-Pyrroline-2-carboxylate. trans-3-Hydroxy-L-proline <=> 1-Pyrroline-2-carboxylate + H2O (R04374, EC 4.2.1.77). Catalysed by trans-L-3-hydroxyproline dehydratase: ASALC70_03571.
* Phenylpropanoate <=> cis-3-(Carboxy-ethyl)-3,5-cyclo-hexadiene-1,2-diol. Phenylpropanoate + Oxygen + NADH + H+ <=> cis-3-(Carboxy-ethyl)-3,5-cyclo-hexadiene-1,2-diol + NAD+ (R06782, EC 1.14.12.19). Catalysed by 3-phenylpropionate/trans-cinnamate dioxygenase ferredoxin reductase component: thcD.
* Selenohomocysteine <=> L-Selenomethionine. Selenohomocysteine + 5-Methyltetrahydropteroyltri-L-glutamate <=> L-Selenomethionine + Tetrahydropteroyltri-L-glutamate (R09365, EC 2.1.1.13, 2.1.1.14). Catalysed by 5-methyltetrahydrofolate--homocysteine methyltransferase: metH; 5-methyltetrahydropteroyltriglutamate--homocysteine methyltransferase: metE.
* Guanosine 3'-phosphate <=> Guanosine. Guanosine 3'-phosphate + H2O <=> Guanosine + Orthophosphate (R02148, EC 3.1.3.6). Catalysed by 5'/3'-nucleotidase: surE.
* trans-3-Chloroallyl aldehyde <=> trans-3-Chloro-2-propene-1-ol. trans-3-Chloro-2-propene-1-ol + NAD+ <=> trans-3-Chloroallyl aldehyde + NADH + H+ (R05233, EC 1.1.1.1). Catalysed by S-(hydroxymethyl)glutathione dehydrogenase / alcohol dehydrogenase: frmA; alcohol dehydrogenase, propanol-preferring: ASALC70_03954.
* trans-3-Chloro-2-propene-1-ol <=> trans-1,3-Dichloropropene. trans-1,3-Dichloropropene + H2O <=> trans-3-Chloro-2-propene-1-ol + Hydrochloric acid (R05367, EC 3.8.1.5). Catalysed by haloalkane dehalogenase: dhaA (ASALC70_00179).
* cis-3-Chloroallyl aldehyde <=> cis-3-Chloro-2-propene-1-ol. cis-3-Chloro-2-propene-1-ol + NAD+ <=> cis-3-Chloroallyl aldehyde + NADH + H+ (R05234, EC 1.1.1.1). Catalysed by S-(hydroxymethyl)glutathione dehydrogenase / alcohol dehydrogenase: frmA; alcohol dehydrogenase, propanol-preferring: ASALC70_03954.
* cis-3-Chloro-2-propene-1-ol <=> cis-1,3-Dichloropropene. cis-1,3-Dichloropropene + H2O <=> cis-3-Chloro-2-propene-1-ol + Hydrochloric acid (R05368, EC 3.8.1.5). Catalysed by haloalkane dehalogenase: dhaA.
* 2-Chloroethanol <=> 1,2-Dichloroethane. 1,2-Dichloroethane + H2O <=> 2-Chloroethanol + Hydrochloric acid (R05284, EC 3.8.1.5). Catalysed by haloalkane dehalogenase: dhaA.
* Chloroacetic acid <=> Glycolate. Chloroacetic acid + H2O <=> Glycolate + Hydrochloric acid (R05287, EC 3.8.1.2). Catalysed by 2-haloacid dehalogenase: hdl_IVa (ASALC70_03609).
* Adipyl-CoA <=> 5-Carboxy-2-pentenoyl-CoA. Adipyl-CoA + FAD <=> 5-Carboxy-2-pentenoyl-CoA + FADH2 (R06943, EC 1.3.99.-). Catalysed by acyl-CoA dehydrogenase: mmgC_6 (ASALC70_03994).
* cis-2-Chloro-4-carboxymethylenebut-2-en-1,4-olide <=> 2-Chloromaleylacetate. cis-2-Chloro-4-carboxymethylenebut-2-en-1,4-olide + H2O <=> 2-Chloromaleylacetate (R05511, EC 3.1.1.45). Catalysed by carboxymethylenebutenolidase: ASALC70_00975, clcD_1.
* Cyanuric acid <=> 1-Carboxybiuret. Cyanuric acid + H2O <=> 1-Carboxybiuret (R12332, EC 3.5.2.15). Catalysed by cyanuric acid amidohydrolase: trzD_2 (ASALC70_01819).
* Biuret <=> Urea-1-carboxylate. Biuret + H2O <=> Urea-1-carboxylate + Ammonia (R05563, EC 3.5.1.84). Catalysed by biuret amidohydrolase: rutB_3 (ASALC70_01808).
* (R,R)-Tartaric acid <=> 2-Hydroxy-3-oxosuccinate. (R,R)-Tartaric acid + NAD+ <=> 2-Hydroxy-3-oxosuccinate + NADH + H+ (R06180, EC 1.1.1.93). Catalysed by tartrate dehydrogenase/decarboxylase / D-malate dehydrogenase: ttuC'.
* 1-(1-Alkenyl)-sn-glycero-3-phosphoethanolamine <=> O-1-Alk-1-enyl-2-acyl-sn-glycero-3-phosphoethanolamine. O-1-Alk-1-enyl-2-acyl-sn-glycero-3-phosphoethanolamine + H2O <=> 1-(1-Alkenyl)-sn-glycero-3-phosphoethanolamine + Carboxylate (R07379, EC 3.1.1.4). Catalysed by phospholipase A1/A2: pldA; TAG lipase / steryl ester hydrolase / phospholipase A2 / LPA acyltransferase: ASALC70_00452.
* 4-Fluoromuconolactone <=> 2-Maleylacetate. 4-Fluoromuconolactone + H2O <=> 2-Maleylacetate + Hydrofluoric acid (R08121, EC 3.1.1.45). Catalysed by carboxymethylenebutenolidase: ASALC70_00975, clcD_1.
* 2-Furoate <=> 2-Furoyl-CoA. ATP + 2-Furoate + CoA <=> AMP + Diphosphate + 2-Furoyl-CoA (R02986, EC 6.2.1.31). Catalysed by 2-furoate---CoA ligase: fcbA2 (ASALC70_04229).
* 2-Furoyl-CoA <=> S-(5-Hydroxy-2-furoyl)-CoA. 2-Furoyl-CoA + Acceptor + H2O <=> S-(5-Hydroxy-2-furoyl)-CoA + Reduced acceptor (R02987, EC 1.3.99.8). Catalysed by 2-furoyl-CoA dehydrogenase large subunit: cdhA_2 (ASALC70_04232); 2-furoyl-CoA dehydrogenase FAD binding subunit: kdhA_2 (ASALC70_04231); 2-furoyl-CoA dehydrogenase 2Fe-2S iron sulfur subunit: cdhC_2 (ASALC70_04230).
* 2-Oxoglutaryl-CoA <=> 2-Oxoglutarate. 2-Oxoglutaryl-CoA + H2O <=> 2-Oxoglutarate + CoA (R10210). Catalysed by 2-oxoglutaroyl-CoA hydrolase: caiD (ASALC70_04228).
* (S)-2-Aminobutanoate <=> 2-Oxobutanoate. (S)-2-Aminobutanoate + 2-Oxoglutarate <=> 2-Oxobutanoate + L-Glutamate (R10991, EC 2.6.1.42). Catalysed by branched-chain amino acid aminotransferase: ilvE_1.
* (S)-2-Aminobutanoate <=> gamma-L-Glutamyl-L-2-aminobutyrate. ATP + L-Glutamate + (S)-2-Aminobutanoate <=> ADP + Orthophosphate + gamma-L-Glutamyl-L-2-aminobutyrate (R10993, EC 6.3.2.2). Catalysed by glutamate---cysteine ligase: gshA.
* gamma-L-Glutamyl-L-2-aminobutyrate <=> Ophthalmate. ATP + gamma-L-Glutamyl-L-2-aminobutyrate + Glycine <=> ADP + Orthophosphate + Ophthalmate (R10994, EC 6.3.2.3). Catalysed by glutathione synthase: gshB.
* Oxamate <=> Oxalate. Oxamate + H2O <=> Oxalate + Ammonia (R11617, EC 3.5.1.126). Catalysed by oxamate amidohydrolase: ywrD_2 (ASALC70_01606).
* H. pylori KDO2-lipid IVA <=> Stearoyl-KDO2-lipid IVA. Octadecanoyl-[acyl-carrier protein] + H. pylori KDO2-lipid IVA <=> Stearoyl-KDO2-lipid IVA + Acyl-carrier protein (R12193, EC 2.3.1.-). Catalysed by Kdo2-lipid IVA lauroyltransferase/acyltransferase: lpxL_1, lpxL_2, lpxL_3.
* Acyl-[acyl-carrier protein] <=> Acyl phosphate. Acyl-[acyl-carrier protein] + Orthophosphate <=> Acyl phosphate + Acyl-carrier protein (R12240, EC 2.3.1.274). Catalysed by phosphate acyltransferase: plsX (ASALC70_00353).
* Triuret <=> 1-Carboxybiuret. Triuret + H2O <=> 1-Carboxybiuret + Ammonia (R13636, EC 3.5.2.-). Catalysed by triuret hydrolase: rutB_2 (ASALC70_01806).
* Acyl-[acyl-carrier protein] + Malonyl-[acyl-carrier protein] <=> 3-Oxoacyl-[acyl-carrier protein] + CO2 + Acyl-carrier protein (R02768, EC 2.3.1.179, 2.3.1.41). Catalysed by 3-oxoacyl-[acyl-carrier-protein] synthase I: fabB; 3-oxoacyl-[acyl-carrier-protein] synthase II: fabF_1.
* 1,3,4,6-Tetrachloro-1,4-cyclohexadiene + H2O <=> 2,4,5-Trichloro-2,5-cyclohexadiene-1-ol + Hydrochloric acid (R05369, EC 3.8.1.5). Catalysed by haloalkane dehalogenase: dhaA.
* 2,4,5-Trichloro-2,5-cyclohexadiene-1-ol + H2O <=> 2,5-Dichloro-2,5-cyclohexadiene-1,4-diol + Hydrochloric acid (R05370, EC 3.8.1.5). Catalysed by haloalkane dehalogenase: dhaA.

## Other genes on the map
* ASALC70_00142: hypothetical protein [K00405]
* ccoP2_2 (ASALC70_00144): Cbb3-type cytochrome c oxidase subunit CcoP2 [K00406]
* petA (ASALC70_01173): Ubiquinol-cytochrome c reductase iron-sulfur subunit [K00411; EC 7.1.1.8]
* petB (ASALC70_01172): Cytochrome b [K00412]
* fbcH (ASALC70_01171): Cytochrome b/c1 [K00413]
* cydX (ASALC70_00693): Cytochrome bd ubiquinol oxidase subunit X [K00424; EC 7.1.1.7]
* ASALC70_02160: hypothetical protein [K00507; EC 1.14.19.1]
* atpB (ASALC70_02413): ATP synthase subunit a [K02108]
* atpF (ASALC70_02415): ATP synthase subunit b [K02109]
* atpE (ASALC70_02414): ATP synthase subunit c [K02110]
* atpA (ASALC70_02417): ATP synthase subunit alpha [K02111; EC 7.1.2.2, 7.2.2.1]
* atpD (ASALC70_02419): ATP synthase subunit beta [K02112; EC 7.1.2.2, 7.2.2.1]
* atpH (ASALC70_02416): ATP synthase subunit delta [K02113]
* atpC (ASALC70_02420): ATP synthase epsilon chain [K02114]
* atpG (ASALC70_02418): ATP synthase gamma chain [K02115]
* ctaG (ASALC70_03419): Cytochrome c oxidase assembly protein CtaG [K02258]
* ctaD_1 (ASALC70_00332): Cytochrome c oxidase subunit 1 [K02274; EC 7.1.1.9]
* ctaD_2 (ASALC70_03420): Cytochrome c oxidase subunit 1 [K02274; EC 7.1.1.9]
* ctaC_1 (ASALC70_00331): Cytochrome c oxidase subunit 2 [K02275; EC 7.1.1.9]
* ctaC_2 (ASALC70_03421): Cytochrome c oxidase subunit 2 [K02275; EC 7.1.1.9]
* ctaE_1 (ASALC70_00333): Cytochrome c oxidase subunit 3 [K02276; EC 7.1.1.9]
* ctaE_2 (ASALC70_03418): Cytochrome c oxidase subunit 3 [K02276; EC 7.1.1.9]
* ASALC70_00334: hypothetical protein [K02277; EC 7.1.1.9]
* cyoC_1 (ASALC70_03248): Cytochrome bo(3) ubiquinol oxidase subunit 3 [K02299]
* cyoD (ASALC70_03250): Cytochrome bo(3) ubiquinol oxidase subunit 4 [K02300]
* rfaC (ASALC70_02806): Lipopolysaccharide heptosyltransferase 1 [K02841; EC 2.4.99.23]
* rfaF (ASALC70_02804): ADP-heptose--LPS heptosyltransferase 2 [K02843; EC 2.4.99.24]
* rfaG (ASALC70_02807): Lipopolysaccharide core biosynthesis protein RfaG [K02844; EC 2.4.1.-]
* rfaL (ASALC70_04098): O-antigen ligase [K02847; EC 2.4.99.26]
* rfaP (ASALC70_02808): Lipopolysaccharide core heptose(I) kinase RfaP [K02848; EC 2.7.1.235]
* ftsI_2 (ASALC70_01155): Peptidoglycan synthase FtsI [K03587; EC 3.4.16.4]
* mtgA (ASALC70_01650): Monofunctional biosynthetic peptidoglycan transglycosylase [K03814; EC 2.4.99.28]
* ndh (ASALC70_02873): NADH dehydrogenase [K03885; EC 1.6.5.9]
* mrcB (ASALC70_01548): Penicillin-binding protein 1B [K05365; EC 2.4.99.28, 3.4.16.4]
* mrcA (ASALC70_01702): Penicillin-binding protein 1A [K05366; EC 2.4.99.28, 3.4.16.4]
* pbpF (ASALC70_03675): Penicillin-binding protein 1F [K05367; EC 2.4.99.28]
* mrdA (ASALC70_03359): Penicillin-binding protein 2 [K05515; EC 3.4.16.4]
* dacA (ASALC70_03355): D-alanyl-D-alanine carboxypeptidase DacA [K07258; EC 3.4.16.4]
* dacB (ASALC70_03337): D-alanyl-D-alanine carboxypeptidase DacB [K07259; EC 3.4.16.4, 3.4.21.-]
* desA3_1 (ASALC70_02031): NADPH-dependent stearoyl-CoA 9-desaturase [K22769; EC 1.14.19.-]
* desA3_2 (ASALC70_03706): NADPH-dependent stearoyl-CoA 9-desaturase [K22769; EC 1.14.19.-]
* ASALC70_02030: NADPH oxidoreductase [K22770]
* ASALC70_03705: NADPH oxidoreductase [K22770]

## Modules complete in this genome
* Valine/isoleucine biosynthesis, pyruvate => valine / 2-oxobutanoate => isoleucine (M00019)
* Serine biosynthesis, glycerate-3P => serine (M00020)
* Shikimate pathway, phosphoenolpyruvate + erythrose-4P => chorismate (M00022)
* Tryptophan biosynthesis, chorismate => tryptophan (M00023)
* Riboflavin biosynthesis, plants and bacteria, GTP => riboflavin/FMN/FAD (M00125)
* Tetrahydrofolate biosynthesis, GTP => THF (M00126)
* Histidine biosynthesis, PRPP => histidine (M00026)
* Ornithine biosynthesis, glutamate => ornithine (M00028)
* De novo purine biosynthesis, PRPP + glutamine => IMP (M00048)
* Adenine ribonucleotide biosynthesis, IMP => ADP,ATP (M00049)
* Guanine ribonucleotide biosynthesis, IMP => GDP,GTP (M00050)
* Pyrimidine ribonucleotide biosynthesis, UMP => UDP/UTP,CDP/CTP (M00052)
* Deoxyribonucleotide biosynthesis, ADP/GDP/CDP/UDP => dATP/dGTP/dCTP/dUTP (M00053)
* beta-Oxidation, acyl-CoA synthesis (M00086)
* CMP-KDO biosynthesis, ribulose-5P => CMP-KDO (M00063)
* Cytochrome bd ubiquinol oxidase (M00153)
* Succinate dehydrogenase, prokaryotes (M00149)
* Citrate cycle, first carbon oxidation, oxaloacetate => 2-oxoglutarate (M00010)
* Citrate cycle, second carbon oxidation, 2-oxoglutarate => oxaloacetate (M00011)
* Glyoxylate cycle (M00012)
* Glycolysis, core module involving three-carbon compounds (M00002)
* PRPP biosynthesis, ribose-5P => PRPP (M00005)
* NAD biosynthesis, aspartate => quinolinate => NAD (M00115)
* Ubiquinone biosynthesis, prokaryotes, chorismate (+ polyprenyl-PP) => ubiquinol (M00117)
* Glutathione biosynthesis, glutamate => glutathione (M00118)
* Pantothenate biosynthesis, valine/L-aspartate => pantothenate (M00119)
* Pentose phosphate pathway, non-oxidative phase, fructose-6P => ribose-5P (M00007)
* Citrate cycle (TCA cycle, Krebs cycle) (M00009)
* Proline biosynthesis, glutamate => proline (M00015)
* Lysine biosynthesis, succinyl-DAP pathway, aspartate => lysine (M00016)
* Heme biosynthesis, plants and bacteria, glutamate => heme (M00121)
* Biotin biosynthesis, pimeloyl-ACP/CoA => biotin (M00123)
* Homoprotocatechuate degradation, homoprotocatechuate => 2-oxohept-3-enedioate (M00533)
* Cytochrome bc1 complex respiratory unit (M00151)
* Cytochrome c oxidase, prokaryotes (M00155)
* Glycine cleavage system (M00621)
* Cytochrome o ubiquinol oxidase (M00417)
* Isoleucine biosynthesis, threonine => 2-oxobutanoate => isoleucine (M00570)
* Pimeloyl-ACP biosynthesis, BioC-BioH pathway, malonyl-ACP => pimeloyl-ACP (M00572)
* F-type ATPase, prokaryotes and chloroplasts (M00157)
* Leucine biosynthesis, 2-oxoisovalerate => 2-oxoisocaproate (M00432)
* Fatty acid biosynthesis, initiation (M00082)
* Fatty acid biosynthesis, elongation (M00083)
* CAM (Crassulacean acid metabolism), dark (M00168)
* Pyruvate oxidation, pyruvate => acetyl-CoA (M00307)
* beta-Oxidation (M00087)
* Phosphatidylethanolamine (PE) biosynthesis, PA => PS => PE (M00093)
* Arginine biosynthesis, ornithine => arginine (M00844)
* Lipoic acid biosynthesis, plants and bacteria, octanoyl-ACP => dihydrolipoyl-E2/H (M00881)
* Molybdenum cofactor biosynthesis, GTP => molybdenum cofactor (M00880)
* UDP-GlcNAc biosynthesis, prokaryotes, Fru-6P => UDP-GlcNAc (M00909)
* UDP-MurNAc biosynthesis, Fru-6P => UDP-MurNAc (M00995)
* UDP-ManNAcA biosynthesis, UDP-GlcNAc => UDP-ManNAcA (M01014)
* UDP-Galf biosynthesis, UDP-Glc => UDP-Galf (M01004)
* Methylcitrate cycle (M00982)

## Related pathways
* Glycolysis / Gluconeogenesis; Citrate cycle (TCA cycle); Pentose phosphate pathway; Pentose and glucuronate interconversions; Fructose and mannose metabolism; Galactose metabolism; Ascorbate and aldarate metabolism; Fatty acid biosynthesis; Fatty acid degradation; Cutin, suberine and wax biosynthesis; Mycolic acid biosynthesis; Ubiquinone and other terpenoid-quinone biosynthesis; Oxidative phosphorylation; Arginine biosynthesis; Purine metabolism; Pyrimidine metabolism; Alanine, aspartate and glutamate metabolism; Glycine, serine and threonine metabolism; Monobactam biosynthesis; Cysteine and methionine metabolism; Valine, leucine and isoleucine degradation; Valine, leucine and isoleucine biosynthesis; Lysine biosynthesis; Lysine degradation; Arginine and proline metabolism; Carbapenem biosynthesis; Histidine metabolism; Tyrosine metabolism; Phenylalanine metabolism; Chlorocyclohexane and chlorobenzene degradation; Benzoate degradation; Fluorobenzoate degradation; Furfural degradation; Tryptophan metabolism; Phenylalanine, tyrosine and tryptophan biosynthesis; Novobiocin biosynthesis; beta-Alanine metabolism; Selenocompound metabolism; Cyanoamino acid metabolism; D-Amino acid metabolism; Glutathione metabolism; Starch and sucrose metabolism; Amino sugar and nucleotide sugar metabolism; Streptomycin biosynthesis; Lipopolysaccharide biosynthesis; Biosynthesis of various nucleotide sugars; Exopolysaccharide biosynthesis; Peptidoglycan biosynthesis; Teichoic acid biosynthesis; Glycerolipid metabolism; Inositol phosphate metabolism; Glycerophospholipid metabolism; Ether lipid metabolism; alpha-Linolenic acid metabolism; Pyruvate metabolism; Toluene degradation; Chloroalkane and chloroalkene degradation; Naphthalene degradation; Aminobenzoate degradation; Glyoxylate and dicarboxylate metabolism; Propanoate metabolism; Styrene degradation; Butanoate metabolism; C5-Branched dibasic acid metabolism; One carbon pool by folate; Methane metabolism; Carbon fixation by Calvin cycle; Other carbon fixation pathways; Thiamine metabolism; Riboflavin metabolism; Vitamin B6 metabolism; Nicotinate and nicotinamide metabolism; Pantothenate and CoA biosynthesis; Biotin metabolism; Lipoic acid metabolism; Folate biosynthesis; Atrazine degradation; Porphyrin metabolism; Terpenoid backbone biosynthesis; Carotenoid biosynthesis; Pinene, camphor and geraniol degradation; Nitrogen metabolism; Sulfur metabolism; Caprolactam degradation; Steroid degradation; Biosynthesis of various plant secondary metabolites; Biosynthesis of unsaturated fatty acids
